ER (cumbof/muODE): inosine-5'-phosphate biosynthesis I
Organism: an organism or community that the file does not name
3 reactions and 2 genes.

1. N6-(1,2-dicarboxyethyl)AMP AMP-lyase (fumarate-forming), EC 4.3.2.2
   Adenylosuccinate <=> AMP + Fumarate  (cytosol)
   Genes: CP001107_1_1336

2. 1-(5'-Phosphoribosyl)-5-amino-4-(N-succinocarboxamide)-imidazole AMP-lyase, EC 4.3.2.2
   SAICAR <=> H+ + Fumarate + AICAR  (cytosol)
   Genes: CP001107_1_1336

3. 1-(5-Phosphoribosyl)-5-amino-4-carboxyimidazole:L-aspartate ligase (ADP-forming), EC 6.3.2.6
   ATP + L-Aspartate + 5'-Phosphoribosyl-4-carboxy-5-aminoimidazole => Phosphate + H+ + ADP + SAICAR  (cytosol)
   Genes: CP001107_1_1334

Genes: CP001107_1_1336, CP001107_1_1334